AGORA2 Bacillus cereus MC67: Pentose phosphate pathway
Organism: Bacillus cereus MC67
20 reactions and 29 genes.

1. Deoxyribokinase, EC 2.7.1.15
   ATP + 2-deoxy-D-ribose -> 2-deoxy-D-ribose 5-phosphate(2-) + ADP + proton  (cytosol)
   Genes: WP_002159289.1 or II3_RS08015

2. 2-Deoxy-D-ribose-5-phosphate acetaldehyde-lyase, EC 4.1.2.4
   2-deoxy-D-ribose 5-phosphate(2-) <-> Acetaldehyde + Glyceraldehyde 3-phosphate  (cytosol)
   Genes: II3_RS02655

3. Transaldolase, EC 2.2.1.2
   Glyceraldehyde 3-phosphate + Sedoheptulose 7-phosphate <-> D-Erythrose 4-phosphate + D-Fructose 6-phosphate  (cytosol)
   Genes: 1053219.3.1668_41.peg

4. Sedoheptulose 1,7-bisphosphate D-glyceraldehyde-3-phosphate-lyase, EC 4.1.2.13
   Sedoheptulose 1,7-bisphosphate <-> Dihydroxyacetone phosphate + D-Erythrose 4-phosphate  (cytosol)
   Genes: II3_RS11805

5. Transketolase, EC 2.2.1.1
   D-Erythrose 4-phosphate + D-xylulose 5-phosphate(2-) <-> D-Fructose 6-phosphate + Glyceraldehyde 3-phosphate  (cytosol)
   Genes: 1053219.3.4073_42.peg

6. D-xylulose-5-phosphate:thiamin diphosphate glycolaldehydetransferase
   proton + Thiamine diphosphate + D-xylulose 5-phosphate(2-) <-> alpha,beta-Dihydroxyethyl-ThDP + Glyceraldehyde 3-phosphate  (cytosol)
   Genes: WP_002160532.1

7. Transketolase, EC 2.2.1.1
   alpha-D-Ribose 5-phosphate + D-xylulose 5-phosphate(2-) <-> Glyceraldehyde 3-phosphate + Sedoheptulose 7-phosphate  (cytosol)
   Genes: 1053219.3.4073_42.peg

8. ATPSedoheptulose 7-phosphate 1-phosphotransferase, EC 2.7.1.11
   ATP + Sedoheptulose 7-phosphate -> ADP + proton + Sedoheptulose 1,7-bisphosphate  (cytosol)
   Genes: II3_RS15235 or (II3_RS10935 or II3_RS10930 or WP_002159650.1)

9. 2-Deoxy-D-Ribose 1-Phosphate 1, 5-Phosphomutase Ec:5.4.2.7
   2-Deoxy-D-ribose 1-phosphate <-> 2-deoxy-D-ribose 5-phosphate(2-)  (cytosol)
   Genes: (WP_002160603.1 or II3_RS17810) or (II3_RS00765 or WP_002157965.1)

10. gluconokinase, EC 2.7.1.12
   ATP + D-gluconate -> 6-Phospho-D-gluconate + ADP + proton  (cytosol)
   Genes: II3_RS00890 or II3_RS00890

11. Phosphogluconate Dehydrogenase, EC 1.1.1.351, 1.1.1.44
   6-Phospho-D-gluconate + Nicotinamide adenine dinucleotide phosphate -> Carbon dioxide + Nicotinamide adenine dinucleotide phosphate - reduced + D-ribulose 5-phosphate(2-)  (cytosol)
   Genes: 1053219.3.183_18.peg

12. Ribulose 5-Phosphate 3-Epimerase, EC 5.1.3.1
   D-ribulose 5-phosphate(2-) <-> D-xylulose 5-phosphate(2-)  (cytosol)
   Genes: (II3_RS18945 or WP_002160727.1) or (II3_RS05595 or WP_002158872.1)

13. Ribose-5-Phosphate Isomerase, EC 5.3.1.6
   alpha-D-Ribose 5-phosphate <-> D-ribulose 5-phosphate(2-)  (cytosol)
   Genes: 1053219.3.2416_40.peg or 1053219.3.4868_39.peg

14. beta-D-Glucose:NAD+ 1-oxoreductase, EC 1.1.1.47
   beta D-glucose + Nicotinamide adenine dinucleotide <-> Gluconolactone + proton + Nicotinamide adenine dinucleotide - reduced  (cytosol)
   Genes: 1053219.3.3727_16.peg

15. beta-D-Glucose:NADP+ 1-oxoreductase, EC 1.1.1.47
   beta D-glucose + Nicotinamide adenine dinucleotide phosphate <-> Gluconolactone + proton + Nicotinamide adenine dinucleotide phosphate - reduced  (cytosol)
   Genes: 1053219.3.3727_16.peg

16. 6-Phosphogluconolactonase, EC 3.1.1.31
   6-phospho-D-glucono-1,5-lactone + Water -> 6-Phospho-D-gluconate + proton  (cytosol)
   Genes: 1053219.3.3988_32.peg

17. Phosphopentomutase, EC 5.4.2.-, 5.4.2.2, 5.4.2.7
   alpha-D-Ribose 1-phosphate <-> alpha-D-Ribose 5-phosphate  (cytosol)
   Genes: (WP_002160603.1 or II3_RS17810) or (WP_002157965.1 or II3_RS00765)

18. Phosphoribosylpyrophosphate Synthetase, EC 2.7.6.1
   ATP + alpha-D-Ribose 5-phosphate <-> AMP + proton + 5-Phospho-alpha-D-ribose 1-diphosphate  (cytosol)
   Genes: II3_RS10780 or WP_002091580.1

19. Ribokinase, EC 2.7.1.15
   ATP + D-ribose -> ADP + proton + alpha-D-Ribose 5-phosphate  (cytosol)
   Genes: II3_RS08015 or WP_002159289.1

20. D-Ribulokinase, EC 2.7.1.47
   ATP + D-ribulose -> ADP + proton + D-ribulose 5-phosphate(2-)  (cytosol)
   Genes: II3_RS09100 or WP_002159435.1

Genes: WP_002159289.1, II3_RS08015, II3_RS02655, II3_RS11805, 1053219.3.183_18.peg, II3_RS00890, 1053219.3.3727_16.peg, II3_RS15235, II3_RS10935, II3_RS10930, WP_002159650.1, 1053219.3.3988_32.peg, WP_002160603.1, II3_RS17810, WP_002157965.1, II3_RS00765, II3_RS10780, WP_002091580.1, II3_RS09100, WP_002159435.1, II3_RS18945, WP_002160727.1, II3_RS05595, WP_002158872.1, 1053219.3.2416_40.peg, 1053219.3.4868_39.peg, 1053219.3.1668_41.peg, WP_002160532.1, 1053219.3.4073_42.peg